AGORA2 Escherichia coli MP020940 1: Arginine and proline metabolism
Organism: Escherichia coli MP020940 1
44 reactions and 64 genes.

1. 1-Pyrroline-4-hydroxy-2-carboxylate aminohydrolase (decyclizing) (1P4H2CBXLAH), EC 3.5.4.22
   1-Pyrroline-4-hydroxy-2-carboxylate + Water + proton <-> 2,5-Dioxopentanoate + Ammonium  (cytosol)
   Genes: ECMP0209401_RS03030

2. 5-deoxyadenosine nuclosidase (5DOAN)
   5-Deoxyadenosine + Water -> 5-deoxyribose + Adenine  (cytosol)

3. Trans-aconitate methyltransferase (ACONMT), EC 2.1.1.144
   trans-Aconitate + S-Adenosyl-L-methionine -> E-3-carboxy-2-pentenedioate 6-methyl ester + S-Adenosyl-L-homocysteine  (cytosol)
   Genes: WP_001286567.1 or ECMP0209401_RS09860

4. S-Adenosyl-L-methionine:[myelin-basic-protein]-arginine N-omega methyltransferase (MBPAOMT)
   S-Adenosyl-L-methionine + [Myeline basic protein] L-arginine <-> S-Adenosyl-L-homocysteine + proton + [Myeline basic protein] N(omega)-methyl-L-arginine  (cytosol)
   Genes: WP_000096055.1

5. acetylornithine transaminase (ACOTA), EC 2.6.1.11
   N(2)-acetyl-L-ornithine + 2-Oxoglutarate <-> 2-acetamido-5-oxopentanoate + L-glutamate  (cytosol)
   Genes: 1116140.3.4644_7.peg

6. glutamate 5-kinase (GLU5K), EC 2.7.2.11
   ATP + L-glutamate -> ADP + L-Glutamate 5-phosphate  (cytosol)
   Genes: 1116140.3.419.peg

7. Glutamate-5-semialdehyde dehydrogenase, reversible (G5SDr), EC 1.2.1.41
   L-Glutamate 5-phosphate + proton + Nicotinamide adenine dinucleotide phosphate - reduced <-> L-Glutamate 5-semialdehyde + Nicotinamide adenine dinucleotide phosphate + hydrogenphosphate  (cytosol)
   Genes: 1116140.3.420.peg

8. ornithine transacetylase (ORNTAC), EC 2.3.1.35
   N(2)-acetyl-L-ornithine + L-glutamate <-> N-acetyl-L-glutamate(2-) + Ornithine  (cytosol)
   Genes: 1116140.3.4643_17.peg

9. acetylglutamate kinase (ACGK), EC 2.7.2.8
   N-acetyl-L-glutamate(2-) + ATP -> N-acetyl-L-gamma-glutamyl phosphate(3-) + ADP  (cytosol)
   Genes: (WP_001295507.1 or ECMP0209401_RS23470) or (WP_001295507.1 or ECMP0209401_RS23470)

10. L-Arginine:glycine amidinotransferase (ARGAMDTR)
   4-Aminobutanoate + L-arginine <-> 4-Guanidinobutanoate + Ornithine  (cytosol)
   Genes: ECMP0209401_RS23410 or ECMP0209401_RS14815 or ECMP0209401_RS00820 or ECMP0209401_RS05055

11. 4-Guanidinobutanoate amidinohydrolase (4GBTAH)
   4-Guanidinobutanoate + Water <-> 4-Aminobutanoate + Urea  (cytosol)
   Genes: WP_001299008.1 or ECMP0209401_RS02670

12. Adenosylmethionine Decarboxylase (ADMDC), EC 4.1.1.50
   S-Adenosyl-L-methionine + proton -> S-Adenosylmethioninamine + Carbon dioxide  (cytosol)
   Genes: ECMP0209401_RS01380

13. allophanate hydrolase (ALPHNH), EC 3.5.1.54
   Allophanate + Water + 3 proton -> 2 Carbon dioxide + 2 Ammonium  (cytosol)
   Genes: ECMP0209401_RS04445 and ECMP0209401_RS04440

14. amidase (AMID), EC 3.5.1.4
   4-Guanidinobutanamide + Water -> 4-Guanidinobutanoate + Ammonium  (cytosol)
   Genes: ECMP0209401_RS02035

15. amidase (AMID2), EC 3.5.1.4
   Water + 2-Phenylacetamide -> Ammonium + phenylacetate  (cytosol)
   Genes: ECMP0209401_RS02035

16. amidase (AMID4), EC 3.5.1.4
   Acetamide + Water -> Acetate + Ammonium  (cytosol)
   Genes: ECMP0209401_RS02035

17. amidase (AMID5), EC 3.5.1.4
   Acrylamide + Water -> acrylate + Ammonium  (cytosol)
   Genes: ECMP0209401_RS02035

18. arginine decarboxylase (ARGDC), EC 4.1.1.19
   L-arginine + proton -> agmatinium(2+) + Carbon dioxide  (cytosol)
   Genes: ECMP0209401_RS24315 or ECMP0209401_RS18130 or (WP_000978649.1 or WP_001295380.1)

19. agmatinase (AGMT), EC 3.5.3.11
   agmatinium(2+) + Water -> Putrescine + Urea  (cytosol)
   Genes: ECMP0209401_RS18120 or WP_000105559.1

20. Spermidine:putrescine 4-aminobutyltransferase (PSCNABT)
   Putrescine + Spermidine <-> trimethylenediaminium + Homospermidine  (cytosol)
   Genes: WP_001356125.1 or ECMP0209401_RS23365

21. Putrescine:putrescine 4-aminobutyltransferase (ammonia-forming) (PTRCABT)
   2 Putrescine <-> Homospermidine + Ammonium  (cytosol)
   Genes: ECMP0209401_RS23365 or WP_001356125.1

22. Putrescine Transaminase (PTRCTA), EC 2.6.1.29
   2-Oxoglutarate + Putrescine -> 4-Aminobutanal + L-glutamate  (cytosol)
   Genes: WP_001297164.1 or ECMP0209401_RS18885

23. Arginine racemase (ARGR)
   L-arginine <-> D-arginine  (cytosol)
   Genes: ECMP0209401_RS14295 or ECMP0209401_RS22825

24. Arginine succinyltransferase (AST), EC 2.3.1.109
   L-arginine + Succinyl-CoA -> Coenzyme A + proton + N2-Succinyl-L-arginine  (cytosol)
   Genes: ECMP0209401_RS11125 or WP_000989414.1

25. Succinylarginine dihydrolase (SADH), EC 2.6.1.69
   2 Water + 2 proton + N2-Succinyl-L-arginine -> Carbon dioxide + 2 Ammonium + N2-Succinyl-L-ornithine  (cytosol)
   Genes: WP_000995007.1 or ECMP0209401_RS11115

26. Succinylornithine transaminase (SOTA), EC 2.6.1.81
   2-Oxoglutarate + N2-Succinyl-L-ornithine -> L-glutamate + N2-Succinyl-L-glutamate 5-semialdehyde  (cytosol)
   Genes: ECMP0209401_RS11130

27. Succinylglutamic semialdehyde dehydrogenase (SGSAD), EC 1.2.1.71
   Water + Nicotinamide adenine dinucleotide + N2-Succinyl-L-glutamate 5-semialdehyde -> 2 proton + Nicotinamide adenine dinucleotide - reduced + N2-Succinyl-L-glutamate  (cytosol)
   Genes: ECMP0209401_RS11120

28. Succinylglutamate desuccinylase (SGDS), EC 3.5.1.96
   Water + N2-Succinyl-L-glutamate -> L-glutamate + Succinate  (cytosol)
   Genes: (WP_000368506.1 or ECMP0209401_RS11110) or (ECMP0209401_RS11110 or WP_000368506.1)

29. Carbamate kinase (CBMK)
   ATP + Carbon dioxide + Ammonium -> ADP + Carbamoyl phosphate + 2 proton  (cytosol)
   Genes: ECMP0209401_RS02575 or WP_000661663.1 or WP_000855388.1 or ECMP0209401_RS03575

30. N-acetylornithine carbamoyltransferase (ACOCT), EC 2.1.3.9
   N(2)-acetyl-L-ornithine + Carbamoyl phosphate -> N-Acetyl-L-citrulline + hydrogenphosphate  (cytosol)
   Genes: ECMP0209401_RS18110 or WP_000098614.1 or ECMP0209401_RS14820 or WP_000087298.1

31. Creatinine iminohydrolase (CRTNIH)
   creatinine + Water + proton <-> N-Methylhydantoin + Ammonium  (cytosol)
   Genes: WP_001176295.1 or ECMP0209401_RS08145

32. L-Erythro-4-Hydroxyglutamate:2-Oxoglutarate Aminotransferase (EHGLAT), EC 2.6.1.1
   2-Oxoglutarate + erythro-4-hydroxy-L-glutamate(1-) -> 4-hydroxy-2-oxoglutarate(2-) + L-glutamate  (cytosol)
   Genes: WP_000462687.1 or ECMP0209401_RS05590

33. 2-dehydro-3-deoxy-phosphogluconate aldolase (DDPGA), EC 4.1.2.14
   4-hydroxy-2-oxoglutarate(2-) <-> glyoxylate + Pyruvate  (cytosol)
   Genes: (ECMP0209401_RS11695 and ECMP0209401_RS11695) or ECMP0209401_RS11695

34. gamma-glutamyl-gamma aminobutyric acid dehydrogenase (GGGABADr), EC 1.2.1.-
   gamma-glutamyl-gamma-butyraldehyde + Water + Nicotinamide adenine dinucleotide phosphate <-> gamma-glutamyl-gamma aminobutyric acid + 2 proton + Nicotinamide adenine dinucleotide phosphate - reduced  (cytosol)
   Genes: ECMP0209401_RS08280 or (WP_000799956.1 or WP_001289165.1 or ECMP0209401_RS20605)

35. Gamma-glutamyl-gamma aminobutyric acid dehydrogenase, NAD (GGGABARr), EC 1.2.1.-
   gamma-glutamyl-gamma-butyraldehyde + Water + Nicotinamide adenine dinucleotide <-> gamma-glutamyl-gamma aminobutyric acid + 2 proton + Nicotinamide adenine dinucleotide - reduced  (cytosol)
   Genes: ECMP0209401_RS08280 or (WP_001289165.1 or WP_000799956.1 or ECMP0209401_RS20605)

36. methylthioadenosine nucleosidase (MTAN), EC 3.2.2.16
   5-Methylthioadenosine + Water -> 5-Methylthio-D-ribose + Adenine  (cytosol)
   Genes: ECMP0209401_RS01580 and ECMP0209401_RS01580

37. L-ProlineNADP+ 5-oxidoreductase (P5CRyr), EC 1.5.1.2
   Nicotinamide adenine dinucleotide phosphate + L-proline <-> 1-Pyrroline-5-carboxylate + 2 proton + Nicotinamide adenine dinucleotide phosphate - reduced  (cytosol)
   Genes: WP_001295331.1 or ECMP0209401_RS02885

38. L-ProlineNAD+ 5-Oxidoreductase (PRO1x), EC 1.5.1.2, 1.5.99.8
   Nicotinamide adenine dinucleotide + L-proline -> 1-Pyrroline-5-carboxylate + 2 proton + Nicotinamide adenine dinucleotide - reduced  (cytosol)
   Genes: WP_001295331.1 or ECMP0209401_RS02885

39. Proline Dehydrogenase (PROD2), EC 1.5.-.-, 1.5.99.8
   Flavin adenine dinucleotide oxidized + L-proline -> 1-Pyrroline-5-carboxylate + Flavin adenine dinucleotide reduced + proton  (cytosol)
   Genes: ECMP0209401_RS06400

40. Proline dehydrogenase (trans-4-Hydroxy-L-proline) (PROD3), EC 1.5.99.8
   trans-4-hydroxy-L-proline + Flavin adenine dinucleotide oxidized <-> L-1-Pyrroline-3-hydroxy-5-carboxylate + Flavin adenine dinucleotide reduced + proton  (cytosol)
   Genes: ECMP0209401_RS06400

41. Glutathionylspermidine amidase (GSPMDA), EC 3.5.1.78
   Glutathionylspermidine + Water -> Reduced glutathione + Spermidine  (cytosol)
   Genes: ECMP0209401_RS18465

42. Glutathionylspermidine synthetase (GSPMDS), EC 6.3.1.8
   ATP + Reduced glutathione + Spermidine -> ADP + Glutathionylspermidine + proton + hydrogenphosphate  (cytosol)
   Genes: ECMP0209401_RS18465

43. Spermidine acetyltransferase (SPMDAT1), EC 2.3.1.57
   Acetyl-CoA + Spermidine -> N(1)-acetylspermidinium(2+) + Coenzyme A + proton  (cytosol)
   Genes: ECMP0209401_RS10265 or WP_001138584.1

44. Spermidine acetyltransferase (N8) (SPMDAT2), EC 2.3.1.57, 2.6.1.29
   Acetyl-CoA + Spermidine -> Coenzyme A + proton + N(8)-acetylspermidinium(2+)  (cytosol)
   Genes: WP_001138584.1 or ECMP0209401_RS10265

Genes: ECMP0209401_RS03030, WP_001299008.1, ECMP0209401_RS02670, WP_001295507.1, ECMP0209401_RS23470, ECMP0209401_RS18110, WP_000098614.1, ECMP0209401_RS14820, WP_000087298.1, WP_001286567.1, ECMP0209401_RS09860, 1116140.3.4644_7.peg, ECMP0209401_RS01380, ECMP0209401_RS18120, WP_000105559.1, ECMP0209401_RS04445, ECMP0209401_RS04440, ECMP0209401_RS02035, ECMP0209401_RS23410, ECMP0209401_RS14815, ECMP0209401_RS00820, ECMP0209401_RS05055, ECMP0209401_RS24315, ECMP0209401_RS18130, WP_000978649.1, WP_001295380.1, ECMP0209401_RS14295, ECMP0209401_RS22825, ECMP0209401_RS11125, WP_000989414.1, ECMP0209401_RS02575, WP_000661663.1, WP_000855388.1, ECMP0209401_RS03575, WP_001176295.1, ECMP0209401_RS08145, ECMP0209401_RS11695, WP_000462687.1, ECMP0209401_RS05590, 1116140.3.420.peg, ECMP0209401_RS08280, WP_000799956.1, WP_001289165.1, ECMP0209401_RS20605, 1116140.3.419.peg, ECMP0209401_RS18465, WP_000096055.1, ECMP0209401_RS01580, 1116140.3.4643_17.peg, WP_001295331.1, ECMP0209401_RS02885, ECMP0209401_RS06400, WP_001356125.1, ECMP0209401_RS23365, WP_001297164.1, ECMP0209401_RS18885, WP_000995007.1, ECMP0209401_RS11115, WP_000368506.1, ECMP0209401_RS11110, ECMP0209401_RS11120, ECMP0209401_RS11130, ECMP0209401_RS10265, WP_001138584.1